Organism: Mus musculus
Category: Metabolic

Reactions and transport
1. NADH + Dihydroxyacetone phosphate + Hydrogen Ion => NAD + Glycerol 3-phosphate; enzyme: Glycerol-3-phosphate dehydrogenase [NAD(+)], cytoplasmic (Gpd1)
2. Octanoyl-CoA + Glycerol 3-phosphate => Coenzyme A + LPA(8:0/0:0); enzyme: Glycerol-3-phosphate acyltransferase 1, mitochondrial (Gpam)
3. Transport: LPA(8:0/0:0) [Mitochondrial Outer Membrane] => LPA(8:0/0:0) [Endoplasmic Reticulum Membrane]
4. LPA(8:0/0:0) + Heptadecanoyl-CoA => Coenzyme A + PA(8:0/17:0); enzyme: 1-acyl-sn-glycerol-3-phosphate acyltransferase beta (Agpat2)
5. Water + PA(8:0/17:0) => Phosphate + DG(8:0/17:0/0:0); enzyme: Phosphatidate phosphatase LPIN1 (Lpin1)
6. Isododecanoyl-CoA + DG(8:0/17:0/0:0) => Coenzyme A + TG(8:0/17:0/i-12:0); enzyme: Diacylglycerol O-acyltransferase 1 (Dgat1)

Linked pathways
Glycolysis via Dihydroxyacetone phosphate

Proteins
Diacylglycerol O-acyltransferase 1 (Dgat1, Q9Z2A7); Glycerol-3-phosphate acyltransferase 1, mitochondrial (Gpam, Q61586); Phosphatidate phosphatase LPIN1 (Lpin1, Q91ZP3); 1-acyl-sn-glycerol-3-phosphate acyltransferase beta (Agpat2, Q8K3K7); Glycerol-3-phosphate dehydrogenase [NAD(+)], cytoplasmic (Gpd1, P13707)

Metabolites
Coenzyme A; DG(8:0/17:0/0:0); Dihydroxyacetone phosphate; Glycerol 3-phosphate; Heptadecanoyl-CoA; Hydrogen Ion; Isododecanoyl-CoA; LPA(8:0/0:0); NAD; NADH; Octanoyl-CoA; PA(8:0/17:0); Phosphate; TG(8:0/17:0/i-12:0); Water

Summary
A triglyceride (TG, triacylglycerol, TAG, or triacylglyceride) is an ester derived from glycerol and three fatty acids. Triglycerides are the main constituents of body fat in humans and other animals, as well as vegetable fat. They are also present in the blood to enable the bidirectional transference of adipose fat and blood glucose from the liver, and are a major component of human skin oils (Wikipedia). De novo biosynthesis of triglycerides is also known as the phosphatidic acid pathway, and it is mainly associated with the liver and adipose tissue. All membrane-localized enzymes are coloured dark green in the image. First, dihydroxyacetone phosphate (or glycerone phosphate) from glycolysis is used by the cytosolic enzyme glycerol-3-phosphate dehydrogenase [NAD(+)] to synthesize sn-glycerol 3-phosphate. Second, the mitochondrial outer membrane enzyme glycerol-3-phosphate acyltransferase esterifies an acyl-group to the sn-1 position of sn-glycerol 3-phosphate to form 1-acyl-sn-glycerol 3-phosphate (lysophosphatidic acid or LPA). The next three steps are localized to the endoplasmic reticulum membrane. The enzyme 1-acyl-sn-glycerol-3-phosphate acyltransferase converts LPA into phosphatidic acid (1,2-diacyl-sn-glycerol 3-phosphate) by esterifying an acyl-group to the sn-2 position of the glycerol backbone. Next, magnesium-dependent phosphatidate phosphatase catalyzes the conversion of phosphatidic acid into diacylglycerol. Last, the enzyme diacylglycerol O-acyltransferase synthesizes triacylglycerol from diacylglycerol and a fatty acyl-CoA.

Pathway: De Novo Triacylglycerol Biosynthesis TG(8:0/17:0/i-12:0) (SMP0102844, PW103884)